One subsystem of AGORA 1.03 Arthrobacter castelli DSM 16402, a genome-scale metabolic model of Arthrobacter castelli DSM 16402: 9 reactions and 12 genes.

reaction | equation | compartment | EC | gene rule | PMID
Glycine oxidase | Glycine + O2 → Hydrogen peroxide + Iminoglycine | cytosol | - | g.207043.CDS.1067 | -
GLYO1 | Glycine + Water + O2 → glyoxylate + Hydrogen peroxide + Ammonium | cytosol | - | g.207043.CDS.1067 | -
thiazole phosphate synthesis | ATP + L-cysteine + 1-deoxy-D-xylulose 5-phosphate + L-tyrosine → 4-Hydroxy-benzyl alcohol + 4-Methyl-5-(2-phosphoethyl)-thiazole + L-alanine + AMP + carbon dioxide + Water + proton + Diphosphate | cytosol | - | g.207043.CDS.1730 and unknown genes and (g.207043.CDS.439 or g.207043.CDS.2954 or g.207043.CDS.1069) and (g.207043.CDS.3048 or g.207043.CDS.1551) | -
thiamine-phosphate diphosphorylase | 2-Methyl-4-amino-5-hydroxymethylpyrimidine diphosphate + 4-Methyl-5-(2-phosphoethyl)-thiazole + proton → Diphosphate + Thiamin monophosphate | cytosol | 2.5.1.3 | g.207043.CDS.1488 | -
thiamine-phosphate kinase | ATP + Thiamin monophosphate → ADP + Thiamine diphosphate | cytosol | 2.7.4.16 | g.207043.CDS.871 | -
Thiamin Pyrophosphokinase (Ec 2.7.6.2) | ATP + Thiamin → AMP + proton + Thiamine diphosphate | cytosol | 2.7.6.2 | unknown gene | -
thiaminase | Water + Thiamin → 4-Amino-5-hydroxymethyl-2-methylpyrimidine + 4-Methyl-5-(2-hydroxyethyl)-thiazole + proton | cytosol | 3.5.99.2 | g.207043.CDS.257 | -
hydroxymethylpyrimidine kinase (ATP) | 4-Amino-5-hydroxymethyl-2-methylpyrimidine + ATP → 4-Amino-2-methyl-5-phosphomethylpyrimidine + ADP + proton | cytosol | 2.7.1.49 | g.207043.CDS.1738 | -
phosphomethylpyrimidine kinase | 4-Amino-2-methyl-5-phosphomethylpyrimidine + ATP → 2-Methyl-4-amino-5-hydroxymethylpyrimidine diphosphate + ADP | cytosol | 2.7.4.7 | g.207043.CDS.1738 or g.207043.CDS.723 | -

Subsystem: Thiamine metabolism